poly(3-O-beta-D-glucopyranosyl-N-acetylgalactosamine 1-phosphate) wall teichoic acid biosynthesis in an organism or community that the file does not name
Subsystem of SRR22360833_bin.19 (ParkinsonLab/Chicken_microbiome), a genome-scale metabolic model of an organism or community that the file does not name. It holds 4 reactions and 2 genes.

- H2O + UDP-N-acetylglucosamine => UDP + N-Acetyl-D-mannosamine in the cytosol. UDP-N-acetyl-D-glucosamine 2-epimerase (EC 5.1.3.14), encoded by k141_144605_1727_2863.
- UDP-N-acetylglucosamine <=> UDP-N-acetyl-D-mannosamine in the cytosol. UDP-N-acetyl-D-glucosamine 2-epimerase (EC 5.1.3.14), encoded by k141_144605_1727_2863.
- H2O + UDP-N-acetyl-D-mannosamine => UDP + N-Acetyl-D-mannosamine in the cytosol. N-acetyl-D-mannosamine N-acetylmannosaminohydrolase (EC 5.1.3.14), encoded by k141_144605_1727_2863.
- UDP-N-acetylglucosamine + Undecaprenylphosphate <=> UMP + Undecaprenyl diphospho N-acetyl-glucosamine in the cytosol. UDP-N-acetyl-D-glucosamine:undecaprenyl-phosphate N-acetyl-D-glucosamine phosphotransferase (EC 2.7.8.33), encoded by k141_144605_609_1472.

Genes: k141_144605_1727_2863, k141_144605_609_1472